A KEGG organism pathway
Organism: Equus asinus (ass) (Eukaryotes > Animals > Mammals > Perissodactyla)
The steps and any description are KEGG's general ones. This genome's genes are matched to them by orthology.

## Reactions
  epsilon-Caprolactone => 6-Hydroxyhexanoic acid. epsilon-Caprolactone + H2O <=> 6-Hydroxyhexanoic acid (R03751, EC 3.1.1.17). Catalysed by gluconolactonase: RGN (106847998).
  6-Hydroxyhexanoic acid => Adipate semialdehyde. 6-Hydroxyhexanoic acid + NADP+ <=> Adipate semialdehyde + NADPH + H+ (R05231, EC 1.1.1.2). Catalysed by alcohol dehydrogenase (NADP+): AKR1A1 (106826141).
  1-Hydroxymethylnaphthalene => 1-Naphthaldehyde. 1-Hydroxymethylnaphthalene + NAD+ <=> 1-Naphthaldehyde + NADH + H+ (R06917, EC 1.1.1.1). Catalysed by S-(hydroxymethyl)glutathione dehydrogenase / alcohol dehydrogenase: ADH5 (106846359).
  (2-Naphthyl)methanol => 2-Naphthaldehyde. (2-Naphthyl)methanol + NAD+ <=> 2-Naphthaldehyde + NADH + H+ (R06927, EC 1.1.1.1). Catalysed by S-(hydroxymethyl)glutathione dehydrogenase / alcohol dehydrogenase: ADH5.

Name of this pathway: Degradation of aromatic compounds - Equus asinus (ass)
KEGG pathway eai01220
Class: Pathway map
